Pseudomonas_E_yamanorum_MAG_01_testmultiplegenomes (TheMEMOLab/SalmonMicrobialGenomeAtlas_SMGA): Histidine metabolism
Organism: an organism or community that the file does not name
16 reactions and 25 genes.

- ATP + 5-Phospho-alpha-D-ribose 1-diphosphate → Diphosphate + 1-(5-Phosphoribosyl)-ATP in the cytosol. ATP phosphoribosyltransferase (EC 2.4.2.17), encoded by Pseudomonas_E_yamanorum_MAG_01__testmultiplegenomes.RAST.CDS.2010 or Pseudomonas_E_yamanorum_MAG_01__testmultiplegenomes.RAST.CDS.1506.
- H2O + 1-(5-Phosphoribosyl)-ATP → H+ + Diphosphate + 1-(5-Phosphoribosyl)-AMP in the cytosol. phosphoribosyl-ATP pyrophosphatase (EC 3.6.1.31), encoded by Pseudomonas_E_yamanorum_MAG_01__testmultiplegenomes.RAST.CDS.2510.
- H2O + 1-(5-Phosphoribosyl)-AMP → 1-(5-Phosphoribosyl)-5-[(5-phosphoribosylamino)methylideneamino]imidazole-4-carboxamide in the cytosol. phosphoribosyl-AMP cyclohydrolase (EC 3.5.4.19), encoded by Pseudomonas_E_yamanorum_MAG_01__testmultiplegenomes.RAST.CDS.1844 or Pseudomonas_E_yamanorum_MAG_01__testmultiplegenomes.RAST.CDS.2509.
- 1-(5-Phosphoribosyl)-5-[(5-phosphoribosylamino)methylideneamino]imidazole-4-carboxamide ⇌ 5-[(5-phospho-1-deoxyribulos-1-ylamino)methylideneamino]-1-(5-phosphoribosyl)imidazole-4-carboxamide in the cytosol. 1-(5-phosphoribosyl)-5-[(5-phosphoribosylamino)methylideneamino)imidazole-4-carboxamide isomerase (EC 5.3.1.16), encoded by Pseudomonas_E_yamanorum_MAG_01__testmultiplegenomes.RAST.CDS.3429.
- L-glutamine + 5-[(5-phospho-1-deoxyribulos-1-ylamino)methylideneamino]-1-(5-phosphoribosyl)imidazole-4-carboxamide → 5-Amino-1-(5-Phospho-D-ribosyl)imidazole-4-carboxamide + D-erythro-1-(Imidazol-4-yl)glycerol 3-phosphate + L-glutamate + H+ in the cytosol. Imidazole-glycerol-3-phosphate synthase (EC 2.4.2.-, 4.1.3.-, 4.3.2.), encoded by Pseudomonas_E_yamanorum_MAG_01__testmultiplegenomes.RAST.CDS.3427 or Pseudomonas_E_yamanorum_MAG_01__testmultiplegenomes.RAST.CDS.3430.
- D-erythro-1-(Imidazol-4-yl)glycerol 3-phosphate → H2O + 3-(Imidazol-4-yl)-2-oxopropyl phosphate in the cytosol. imidazoleglycerol-phosphate dehydratase (EC 4.2.1.19), encoded by Pseudomonas_E_yamanorum_MAG_01__testmultiplegenomes.RAST.CDS.3426.
- 2-Oxoglutarate + L-Histidinol phosphate ⇌ L-glutamate + 3-(Imidazol-4-yl)-2-oxopropyl phosphate in the cytosol. Histidinol-phosphate aminotransferase (EC 2.6.1.9), encoded by Pseudomonas_E_yamanorum_MAG_01__testmultiplegenomes.RAST.CDS.1504 and Pseudomonas_E_yamanorum_MAG_01__testmultiplegenomes.RAST.CDS.2132.
- H2O + N-Formyl-L-glutamate ⇌ Formate + L-glutamate in the cytosol. Nforglu[c] amidohydrolase (EC 3.5.1.68), encoded by Pseudomonas_E_yamanorum_MAG_01__testmultiplegenomes.RAST.CDS.2527.
- L-Histidinol + NAD+ ⇌ H+ + L-Histidinal + NADH in the cytosol. L-histidinol:NAD+ oxidoreductase, encoded by Pseudomonas_E_yamanorum_MAG_01__testmultiplegenomes.RAST.CDS.1505.
- H2O + L-Histidinal + NAD+ → 2 H+ + L-histidine + NADH in the cytosol. L-histidinal:NAD+ oxidoreductase, encoded by Pseudomonas_E_yamanorum_MAG_01__testmultiplegenomes.RAST.CDS.1505.
- L-histidine → Ammonium + Urocanate in the cytosol. Histidase, encoded by Pseudomonas_E_yamanorum_MAG_01__testmultiplegenomes.RAST.CDS.3464 or Pseudomonas_E_yamanorum_MAG_01__testmultiplegenomes.RAST.CDS.3465 or Pseudomonas_E_yamanorum_MAG_01__testmultiplegenomes.RAST.CDS.3463.
- H2O + Urocanate → 4-Imidazolone-5-propanoate in the cytosol. Urocanase (EC 4.2.1.49), encoded by Pseudomonas_E_yamanorum_MAG_01__testmultiplegenomes.RAST.CDS.3458.
- 4-Imidazolone-5-propanoate + H2O → N-Formimidoyl-L-glutamate + H+ in the cytosol. Imidazolonepropionase (EC 3.5.2, 3.5.2.7), encoded by Pseudomonas_E_yamanorum_MAG_01__testmultiplegenomes.RAST.CDS.2528.
- N-Formimidoyl-L-glutamate + H2O + H+ ⇌ N-Formyl-L-glutamate + Ammonium in the cytosol. N-Formimino-L-glutamate iminohydrolase, encoded by Pseudomonas_E_yamanorum_MAG_01__testmultiplegenomes.RAST.CDS.3455.
- H2O + imidazole-4-acetaldehyde + NAD+ → 2 H+ + imidazol-4-ylacetate + NADH in the cytosol. Imidazole Acetaldeyde Dehydrogenase (EC 1.2.1.3), encoded by Pseudomonas_E_yamanorum_MAG_01__testmultiplegenomes.RAST.CDS.1696 or Pseudomonas_E_yamanorum_MAG_01__testmultiplegenomes.RAST.CDS.278 or Pseudomonas_E_yamanorum_MAG_01__testmultiplegenomes.RAST.CDS.2228 or Pseudomonas_E_yamanorum_MAG_01__testmultiplegenomes.RAST.CDS.1691.
- H2O + Indole-3-acetamide → indole-3-acetate + Ammonium in the cytosol. iad[c] amidohydrolase, encoded by Pseudomonas_E_yamanorum_MAG_01__testmultiplegenomes.RAST.CDS.1083 or Pseudomonas_E_yamanorum_MAG_01__testmultiplegenomes.RAST.CDS.2736.

Genes: Pseudomonas_E_yamanorum_MAG_01__testmultiplegenomes.RAST.CDS.2010, Pseudomonas_E_yamanorum_MAG_01__testmultiplegenomes.RAST.CDS.1506, Pseudomonas_E_yamanorum_MAG_01__testmultiplegenomes.RAST.CDS.3464, Pseudomonas_E_yamanorum_MAG_01__testmultiplegenomes.RAST.CDS.3465, Pseudomonas_E_yamanorum_MAG_01__testmultiplegenomes.RAST.CDS.3463, Pseudomonas_E_yamanorum_MAG_01__testmultiplegenomes.RAST.CDS.1505, Pseudomonas_E_yamanorum_MAG_01__testmultiplegenomes.RAST.CDS.1504, Pseudomonas_E_yamanorum_MAG_01__testmultiplegenomes.RAST.CDS.2132, Pseudomonas_E_yamanorum_MAG_01__testmultiplegenomes.RAST.CDS.3427, Pseudomonas_E_yamanorum_MAG_01__testmultiplegenomes.RAST.CDS.3430, Pseudomonas_E_yamanorum_MAG_01__testmultiplegenomes.RAST.CDS.3426, Pseudomonas_E_yamanorum_MAG_01__testmultiplegenomes.RAST.CDS.1696, Pseudomonas_E_yamanorum_MAG_01__testmultiplegenomes.RAST.CDS.278, Pseudomonas_E_yamanorum_MAG_01__testmultiplegenomes.RAST.CDS.2228, Pseudomonas_E_yamanorum_MAG_01__testmultiplegenomes.RAST.CDS.1691, Pseudomonas_E_yamanorum_MAG_01__testmultiplegenomes.RAST.CDS.1083, Pseudomonas_E_yamanorum_MAG_01__testmultiplegenomes.RAST.CDS.2736, Pseudomonas_E_yamanorum_MAG_01__testmultiplegenomes.RAST.CDS.2528, Pseudomonas_E_yamanorum_MAG_01__testmultiplegenomes.RAST.CDS.3455, Pseudomonas_E_yamanorum_MAG_01__testmultiplegenomes.RAST.CDS.2527, Pseudomonas_E_yamanorum_MAG_01__testmultiplegenomes.RAST.CDS.1844, Pseudomonas_E_yamanorum_MAG_01__testmultiplegenomes.RAST.CDS.2509, Pseudomonas_E_yamanorum_MAG_01__testmultiplegenomes.RAST.CDS.2510, Pseudomonas_E_yamanorum_MAG_01__testmultiplegenomes.RAST.CDS.3429, Pseudomonas_E_yamanorum_MAG_01__testmultiplegenomes.RAST.CDS.3458